One subsystem of KB1 (AGStecher/OMM12-Resource), a genome-scale metabolic model of Enterococcus faecalis: 42 reactions and 14 genes.

1. (3R)-3-Hydroxybutanoyl-[acyl-carrier-protein] hydro-lyase, EC 4.2.1.59, 4.2.1.58, 4.2.1.60, 4.2.1.61
   (R)-3-Hydroxybutanoyl-[acyl-carrier protein] => H2O + But-2-enoyl-[acyl-carrier protein]  (cytosol)
   Genes: QQR11105_1 or QQR12978_1

2. 3-hydroxyacyl-[acyl-carrier-protein] dehydratase (n-C4:0), EC 4.2.1.59, 4.2.1.58, 4.2.1.60, 4.2.1.61
   (R)-3-Hydroxyacyl-[acyl-carrier protein] <=> H2O + But-2-enoyl-[acyl-carrier protein]  (cytosol)
   Genes: QQR11105_1 or QQR12978_1

3. (3R)-3-Hydroxybutanoyl-[acyl-carrier-protein] hydro-lyase, EC 4.2.1.59, 4.2.1.58, 4.2.1.60, 4.2.1.61
   D-3-Hydroxyhexanoyl-[acp] <=> H2O + (2E)-Hexenoyl-[acp]  (cytosol)
   Genes: QQR11105_1 or QQR11284_1 or QQR11360_1 or QQR12978_1

4. Hexanoyl-[acyl-carrier protein]:oxoacyl- and enoyl-reducing and thioester-hydrolysing), EC 1.3.1.10, 1.3.1.104, 1.3.1.39
   H+ + NADPH + (2E)-Hexenoyl-[acp] => NADP + Hexanoyl-ACP  (cytosol)
   Genes: QQR11284_1 or QQR11360_1 or QQR12980_1

5. hexanoyl-[acyl-carrier protein]:malonyl-[acyl-carrier-protein] C-acyltransferase (decarboxylating), EC 2.3.1.180
   H+ + Hexanoyl-ACP + Malonyl-acyl-carrierprotein- => CO2 + 3-oxooctanoyl-acp + ACP  (cytosol)
   Genes: QQR11098_1 or QQR11103_1 or QQR11284_1 or QQR11360_1 or QQR12979_1

6. (3R)-3-Hydroxypalmitoyl-[acyl-carrier-protein] hydro-lyase, EC 4.2.1.59, 4.2.1.58, 4.2.1.60, 4.2.1.61
   R-3-hydroxypalmitoyl-acyl-carrierprotein- <=> H2O + (2E)-Hexadecenoyl-[acp]  (cytosol)
   Genes: QQR11105_1 or QQR11284_1 or QQR11360_1 or QQR12978_1

7. trans hexadecenoyl-[acp] reductase (NADPH, B-specific), EC 1.3.1.10, 1.3.1.104, 1.3.1.39
   H+ + NADPH + (2E)-Hexadecenoyl-[acp] <=> NADP + Palmitoyl-ACP  (cytosol)
   Genes: QQR12980_1

8. 3-oxoacyl-[acyl-carrier-protein] synthase (n-C18:0), EC 2.3.1.179, 2.3.1.41
   H+ + Malonyl-acyl-carrierprotein- + Palmitoyl-ACP => CO2 + ACP + 3-Oxooctadecanoyl-[acyl-carrier protein]  (cytosol)
   Genes: QQR11103_1 or QQR12979_1

9. (3R)-3-Hydroxybutanoyl-[acyl-carrier-protein] hydro-lyase, EC 4.2.1.59, 4.2.1.58, 4.2.1.60, 4.2.1.61
   (R)-3-Hydroxydecanoyl-[acyl-carrier protein] <=> H2O + (2E)-Decenoyl-[acp]  (cytosol)
   Genes: QQR11105_1 or QQR11284_1 or QQR11360_1 or QQR12978_1

10. (3R)-3-Hydroxybutanoyl-[acyl-carrier-protein] hydro-lyase, EC 4.2.1.59, 4.2.1.58, 4.2.1.60, 4.2.1.61
   (R)-3-Hydroxyoctanoyl-[acyl-carrier protein] => H2O + (2E)-Octenoyl-[acp]  (cytosol)
   Genes: QQR11105_1 or QQR11284_1 or QQR11360_1 or QQR12978_1

11. Octanoyl-[acyl-carrier protein]:malonyl-CoA C-acyltransferase(decarboxylating, oxoacyl- and enoyl-reducing and thioester-hydrolysing), EC 1.3.1.10, 1.3.1.104, 1.3.1.39
   H+ + NADPH + (2E)-Octenoyl-[acp] => NADP + Octanoyl-ACP  (cytosol)
   Genes: QQR11284_1 or QQR11360_1 or QQR12980_1

12. Octanoyl-[acyl-carrier protein]:malonyl-[acyl-carrier-protein] C-acyltransferase (decarboxylating), EC 2.3.1.180
   H+ + Octanoyl-ACP + Malonyl-acyl-carrierprotein- => CO2 + 3-oxodecanoyl-acp + ACP  (cytosol)
   Genes: QQR11098_1 or QQR11103_1 or QQR11284_1 or QQR11360_1 or QQR12979_1

13. fatty-acyl-ACP hydrolase, EC 3.1.2.14
   H2O + Octanoyl-ACP => H+ + ACP + octanoate  (cytosol)

14. (3R)-3-Hydroxypalmitoyl-[acyl-carrier-protein] hydro-lyase, EC 4.2.1.59, 4.2.1.58, 4.2.1.60, 4.2.1.61
   HMA <=> H2O + (2E)-Tetradecenoyl-[acp]  (cytosol)
   Genes: QQR11105_1 or QQR11284_1 or QQR11360_1 or QQR12978_1

15. Tetradecanoyl-[acyl-carrier protein]:malonyl-[acyl-carrier-protein] C-acyltransferase (decarboxylating), EC 2.3.1.180
   H+ + Myristoyl-ACP + Malonyl-acyl-carrierprotein- => CO2 + 3-oxohexadecanoyl-acp + ACP  (cytosol)
   Genes: QQR11098_1 or QQR11103_1 or QQR11284_1 or QQR11360_1 or QQR12979_1

16. butyryl-[acyl-carrier protein]:malonyl-[acyl-carrier-protein] C-acyltransferase (decarboxylating), EC 2.3.1.180
   H+ + Butyryl-ACP + Malonyl-acyl-carrierprotein- => CO2 + 3-Oxohexanoyl-[acp] + ACP  (cytosol)
   Genes: QQR11098_1 or QQR11103_1 or QQR11284_1 or QQR11360_1 or QQR12979_1

17. Decanoyl-[acyl-carrier protein]:malonyl-[acyl-carrier-protein] C-acyltransferase (decarboxylating), EC 2.3.1.180
   H+ + Decanoyl-ACP + Malonyl-acyl-carrierprotein- => CO2 + 3-oxododecanoyl-acp + ACP  (cytosol)
   Genes: QQR11098_1 or QQR11103_1 or QQR11284_1 or QQR11360_1 or QQR12979_1

18. Dodecanoyl-[acyl-carrier protein]: malonyl-CoA C-acyltransferase(decarboxylating, oxoacyl- and enoyl-reducing and thioester-hydrolysing), EC 1.3.1.10, 1.3.1.104, 1.3.1.39
   H+ + NADPH + (2E)-Dodecenoyl-[acp] => NADP + Dodecanoyl-ACP  (cytosol)
   Genes: QQR11284_1 or QQR11360_1 or QQR12980_1

19. dodecanoyl-[acyl-carrier-protein]:malonyl-[acyl-carrier-protein] C-acyltransferase (decarboxylating), EC 2.3.1.180
   H+ + Dodecanoyl-ACP + Malonyl-acyl-carrierprotein- => CO2 + 3-oxotetradecanoyl-acp + ACP  (cytosol)
   Genes: QQR11098_1 or QQR11103_1 or QQR11284_1 or QQR11360_1 or QQR12979_1

20. Dodecanoyl-[acyl-carrier-protein] hydrolase, EC 3.1.2.21
   H2O + Dodecanoyl-ACP => H+ + ACP + ddca  (cytosol)
   Genes: QQR11273_1 or QQR11592_1 or QQR11781_1 or QQR11787_1 or QQR12101_1 or QQR12886_1

21. Acyl-[acyl-carrier protein]:NADP+ oxidoreductase (A-specific), EC 1.3.1.10, 1.3.1.104, 1.3.1.39
   H+ + NADPH + trans-2,3-Dehydroacyl-[acyl-carrier protein] => NADP + Acyl-[acyl-carrier protein]  (cytosol)
   Genes: QQR12980_1

22. (3R)-3-Hydroxypalmitoyl-[acyl-carrier protein] hydro-lyase, EC 4.2.1.59, 4.2.1.58, 4.2.1.60, 4.2.1.61
   R-3-hydroxypalmitoyl-acyl-carrierprotein- <=> H2O + 2-Hexadecenoyl-[acyl-carrier protein]  (cytosol)
   Genes: QQR11105_1 or QQR12978_1

23. 3-hydroxyacyl-[acyl-carrier-protein] dehydratase (n-C12:1), EC 4.2.1.59, 4.2.1.58, 4.2.1.60, 4.2.1.61
   (R)-3-hydroxy-cis-dodec-5-enoyl-[acyl-carrier protein] => H2O + trans-3-cis-5-dodecenoyl-[acyl-carrier protein]  (cytosol)
   Genes: QQR11105_1 or QQR12978_1

24. 3-hydroxyacyl-[acyl-carrier-protein] dehydratase (n-C14:1), EC 4.2.1.59, 4.2.1.58, 4.2.1.60, 4.2.1.61
   (R)-3-hydroxy-cis-myristol-7-eoyl-[acyl-carrier protein] => H2O + trans-3-cis-7-myristoleoyl-[acyl-carrier protein]  (cytosol)
   Genes: QQR11105_1 or QQR12978_1

25. 3-hydroxyacyl-[acyl-carrier-protein] dehydratase (n-C16:1), EC 4.2.1.59, 4.2.1.58, 4.2.1.60, 4.2.1.61
   (R)-3-hydroxy-cis-palm-9-eoyl-[acyl-carrier protein] => H2O + trans-3-cis-9-palmitoleoyl-[acyl-carrier protein]  (cytosol)
   Genes: QQR11105_1 or QQR12978_1

26. 3-hydroxyacyl-[acyl-carrier-protein] dehydratase (n-C18:0), EC 4.2.1.59, 4.2.1.58, 4.2.1.60, 4.2.1.61
   R-3-Hydroxyoctadecanoyl-acyl-carrierprotein- => H2O + trans-octadec-2-enoyl-[acyl-carrier protein]  (cytosol)
   Genes: QQR11105_1 or QQR12978_1

27. 3-hydroxyacyl-[acyl-carrier-protein] dehydratase (n-C18:1), EC 4.2.1.59, 4.2.1.58, 4.2.1.60, 4.2.1.61
   (R)-3-hydroxy-cis-vacc-11-enoyl-[acyl-carrier protein] => H2O + trans-3-cis-11-vacceoyl-[acyl-carrier protein]  (cytosol)
   Genes: QQR11105_1 or QQR12978_1

28. 3-oxoacyl-[acyl-carrier-protein] synthase (n-C12:1), EC 2.3.1.179, 2.3.1.41
   H+ + Malonyl-acyl-carrierprotein- + cis-dec-3-enoyl-[acyl-carrier protein] => CO2 + ACP + 3-oxo-cis-dodec-5-enoyl-[acyl-carrier protein]  (cytosol)
   Genes: QQR11103_1 or QQR12979_1

29. 3-oxoacyl-[acyl-carrier-protein] synthase (n-C14:1), EC 2.3.1.179, 2.3.1.41
   H+ + Malonyl-acyl-carrierprotein- + cis-dodec-5-enoyl-[acyl-carrier protein] => CO2 + ACP + 3-oxo-cis-myristol-7-eoyl-[acyl-carrier protein]  (cytosol)
   Genes: QQR11103_1 or QQR12979_1

30. 3-oxoacyl-[acyl-carrier-protein] synthase (n-C16:1), EC 2.3.1.179, 2.3.1.41
   H+ + Malonyl-acyl-carrierprotein- + Tetradecenoyl-ACP => CO2 + ACP + 3-oxo-cis-palm-9-eoyl-[acyl-carrier protein]  (cytosol)
   Genes: QQR11103_1 or QQR12979_1

31. 3-oxoacyl-[acyl-carrier-protein] synthase (n-C18:1), EC 2.3.1.179, 2.3.1.41
   H+ + Malonyl-acyl-carrierprotein- + Hexadecenoyl-ACP => CO2 + ACP + 3-oxo-cis-vacc-11-enoyl-[acyl-carrier protein]  (cytosol)
   Genes: QQR11103_1 or QQR12979_1

32. fatty-acyl-ACP hydrolase, EC 3.1.2.14
   H2O + Decanoyl-ACP => H+ + ACP + Decanoate  (cytosol)

33. fatty-acyl-ACP hydrolase, EC 3.1.2.14
   H2O + Myristoyl-ACP => H+ + ACP + Myristic acid  (cytosol)

34. fatty-acyl-ACP hydrolase, EC 3.1.2.14
   H2O + Octadecanoyl-ACP => H+ + ACP + ocdca  (cytosol)

35. b-ketoacyl synthetase (Iso-C14:0), EC 2.3.1.179, 2.3.1.41
   12 H+ + 8 NADPH + 4 Malonyl-acyl-carrierprotein- + Iso-C6:0 ACP => 4 H2O + 4 CO2 + 8 NADP + 4 ACP + Iso-C14:0 ACP  (cytosol)
   Genes: QQR11103_1 or QQR12979_1

36. b-ketoacyl synthetase (Iso-C15:0), EC 2.3.1.179, 2.3.1.41
   12 H+ + 8 NADPH + 4 Malonyl-acyl-carrierprotein- + Iso-C7:0 ACP => 4 H2O + 4 CO2 + 8 NADP + 4 ACP + iso-C15:0 ACP  (cytosol)
   Genes: QQR11103_1 or QQR12979_1

37. b-ketoacyl synthetase (C15:0), EC 2.3.1.179, 2.3.1.41
   15 H+ + 10 NADPH + 5 Malonyl-acyl-carrierprotein- + Fatty Acid (n-C5:0 ACP) => 5 H2O + 5 CO2 + 10 NADP + 5 ACP + pentadecanoyl-ACP (n-C15:0ACP)  (cytosol)
   Genes: QQR11103_1 or QQR12979_1

38. b-ketoacyl synthetase (Iso-C16:0), EC 2.3.1.179, 2.3.1.41
   15 H+ + 10 NADPH + 5 Malonyl-acyl-carrierprotein- + Iso-C6:0 ACP => 5 H2O + 5 CO2 + 10 NADP + 5 ACP + Iso-C16:0 ACP  (cytosol)
   Genes: QQR11103_1 or QQR12979_1

39. b-ketoacyl synthetase (C17:0), EC 2.3.1.179, 2.3.1.41
   18 H+ + 12 NADPH + 6 Malonyl-acyl-carrierprotein- + Fatty Acid (n-C5:0 ACP) => 6 H2O + 6 CO2 + 12 NADP + 6 ACP + heptadecanoyl-ACP (n-C17:0ACP)  (cytosol)
   Genes: QQR11103_1 or QQR12979_1

40. MALONYL-ACPDECARBOX-RXN, EC 2.3.1.179, 2.3.1.41
   H+ + Malonyl-acyl-carrierprotein- => CO2 + Acetyl-ACP  (cytosol)
   Genes: QQR11103_1 or QQR12979_1

41. Acyl-[acyl-carrier-protein]:malonyl-[acyl-carrier-protein] C-acyltransferase (decarboxylating), EC 2.3.1.180
   H+ + Malonyl-acyl-carrierprotein- + Acetyl-ACP => CO2 + Acetoacetyl-ACP + ACP  (cytosol)
   Genes: QQR11098_1 or QQR11103_1 or QQR11284_1 or QQR11360_1 or QQR12979_1

42. RXN-9548, EC 3.1.2.14
   H2O + Stearoyl-[acyl-carrier protein] => H+ + ACP + ocdca  (cytosol)

Subsystem: tetradecanoate biosynthesis (mitochondria)